newmethylococcus_new (xinlia/BuildGEM): Steroid biosynthesis
Organism: an organism or community that the file does not name
16 reactions and 3 genes.

reaction | equation | compartment | EC | gene rule | PMID
R05703: lanosterol D24-reductase | NADP+ + Lathosterol <-> Hydron + Reduced nicotinamide adenine dinucleotide phosphate + 5alpha-Cholesta-7,24-dien-3beta-ol | cytoplasm | 1.3.1.72 | MCA1404 | -
R11096 | Hydron + Reduced nicotinamide adenine dinucleotide phosphate + 24-Methylenecholesterol -> NADP+ + 24-epi-Campesterol | cytoplasm | 1.3.1.- | MCA1404 | -
R07507: rxn11682 | Hydron + Reduced nicotinamide adenine dinucleotide phosphate + 7-Dehydrodesmosterol; <-> NADP+ + Cholesta-5,7-dien-3beta-ol | cytoplasm | 1.3.1.72 | MCA1404 | -
R07499: rxn11681 | Hydron + Reduced nicotinamide adenine dinucleotide phosphate + 14-Demethyllanosterol; <-> NADP+ + 4,4-Dimethyl-5alpha-cholesta-8-en-3beta-ol | cytoplasm | 1.3.1.72 | MCA1404 | -
R07498: rxn03007 | Hydron + Reduced nicotinamide adenine dinucleotide phosphate + 5alpha-Cholesta-8,24-dien-3beta-ol <-> NADP+ + Cholestenol | cytoplasm | 1.3.1.72 | MCA1404 | -
R07493: rxn07324 | Hydron + Reduced nicotinamide adenine dinucleotide phosphate + 24-Methylenecholesterol -> NADP+ + Campesterol | cytoplasm | 1.3.1.- | MCA1404 | -
R07488: rxn07319 | Hydron + Reduced nicotinamide adenine dinucleotide phosphate + Isofucosterol -> NADP+ + beta-Sitosterol | cytoplasm | 1.3.1.- | MCA1404 | -
R05731: sterol,NADPH:oxygen oxidoreductase (14-methyl cleaving) | 3 Hydron + 3 Reduced nicotinamide adenine dinucleotide phosphate + 3 Oxygen + Obtusifoliol -> 4 H2O + 3 NADP+ + Formic acid + 4alpha-Methyl-5alpha-ergosta-8,14,24(28)-trien-3beta-ol | cytoplasm | 1.14.13.70 | MCA2711 | -
R05640: Lanosterol,NADPH:oxygen oxidoreductase (14-methyl cleaving) | 3 Hydron + 3 Reduced nicotinamide adenine dinucleotide phosphate + 3 Oxygen + Lanosterol -> 4 H2O + 3 NADP+ + Formic acid + 4,4-Dimethyl-5alpha-cholesta-8,14,24-trien-3beta-ol | cytoplasm | 1.14.13.70 | MCA2711 | -
R05639: 4,4-dimethyl-5a-cholesta-8,24-dien-3b-ol:NADP+ D14-oxidoreductase | Hydron + Reduced nicotinamide adenine dinucleotide phosphate + 4,4-Dimethyl-5alpha-cholesta-8,14,24-trien-3beta-ol -> NADP+ + 14-Demethyllanosterol; | cytoplasm | 1.3.1.70 | - | -
R03689: lanosterol delta24-reductase | Hydron + Reduced nicotinamide adenine dinucleotide phosphate + Lanosterol <-> NADP+ + 24,25-Dihydrolanosterol | cytoplasm | 1.3.1.72 | MCA1404 | -
R02874: squalene,NADPH-hemoprotein:oxygen oxidoreductase (2,3-epoxidizing) | Hydron + Reduced nicotinamide adenine dinucleotide phosphate + Oxygen + Supraene -> H2O + NADP+ + (S)-2,3-Epoxysqualene | cytoplasm | 1.14.14.17 | - | -
R03199: (S)-2,3-Epoxysqualene mutase (cyclizing, lanosterol-forming) | (S)-2,3-Epoxysqualene -> Lanosterol | cytoplasm | 5.4.99.7 | - | -
R02872: presqualene-diphosphate diphosphate-lyase (reducing, squalene-forming) | Hydron + Reduced nicotinamide adenine dinucleotide phosphate + Presqualene diphosphate -> Diphosphoric acid + NADP+ + Supraene | cytoplasm | 2.5.1.21 | MCA0813 | -
R01457: cholesterol:NADP+ Delta24-oxidoreductase | NADP+ + Cholesterol <-> Hydron + Reduced nicotinamide adenine dinucleotide phosphate + Desmosterol | cytoplasm | 1.3.1.72 | MCA1404 | -
R00702: farnesyl-diphosphate:farnesyl-diphosphate farnesyltransferase | 2 (2E,6E)-Farnesyl diphosphate -> Diphosphoric acid + Presqualene diphosphate | cytoplasm | 2.5.1.21 | MCA0813 | -